One subsystem of AGORA2 Enterococcus faecium E2369, a genome-scale metabolic model of Enterococcus faecium E2369, version 2.01: 7 reactions and 3 genes.

reaction | equation | compartment | EC | gene rule | PMID
arabinotriose arabinosidase | Arabinotriose + 2 H2O -> 3 L-arabinose | extracellular space | 3.2.1.55 | OM5_RS15670 or OM5_RS15695 | -
a-galactosidase (melibiose) | H2O + Melibiose -> D-Galactose + D-glucose | cytosol | 3.2.1.22 | OM5_RS03910 | -
a-galactosidase (stachyose) | H2O + Stachyose <-> D-Galactose + Raffinose | cytosol | 3.2.1.22 | OM5_RS03910 | -
Raffinose galactohydrolase | H2O + Raffinose -> D-Galactose + Sucrose | cytosol | 3.2.1.22 | OM5_RS03910 | -
Beta-2-1 fructan degradation, extracellular | 2 H2O + Kestose (2 fru, 1 glc inulin-type fructo-oligosaccharide) -> 2 D-Fructose + D-glucose | extracellular space | 3.2.1.65 | - | -
Beta-2-1 fructan degradation, extracellular | 4 H2O + Kestopentaose (4 fru, 1 glc inulin-type fructo-oligosaccharide) -> 4 D-Fructose + D-glucose | extracellular space | 3.2.1.65 | - | -
Beta-2-1 fructan degradation, extracellular | 3 H2O + Kestotetraose (3 fru, 1 glc inulin-type fructo-oligosaccharide) -> 3 D-Fructose + D-glucose | extracellular space | 3.2.1.65 | - | -

Genes: OM5_RS15670, OM5_RS15695, OM5_RS03910

Subsystem: Plant polysaccharide degradation